AGORA2 Bradyrhizobium japonicum USDA 124: Pentose phosphate pathway
Organism: Bradyrhizobium japonicum USDA 124
33 reactions and 50 genes.

reaction | equation | compartment | EC | gene rule | PMID
5DGLCNR: 5-dehydro-D-gluconate reductase | 5-Dehydro-D-gluconate + H+ + NADPH ⇌ D-gluconate + NADP+ | cytosol | 1.1.1.69 | B370_RS0134290 | -
AC2DHOR: gluconate 2-dehydrogenase (acceptor) | FAD + D-gluconate → 2-Dehydro-D-gluconate + FADH2 | cytosol | 1.1.99.3 | B370_RS0116130 or B370_RS0116125 | -
G15LACH: D-Glucono-1,5-lactone lactonohydrolase | Gluconolactone + H2O ⇌ D-gluconate + H+ | cytosol | 3.1.1.17 | B370_RS0139465 or B370_RS0100140 or B370_RS0126335 or B370_RS0111535 or B370_RS0138750 or B370_RS0139505 or B370_RS0127695 | -
GLCND: Gluconate dehydratase | D-gluconate → 2-Dehydro-3-deoxy-D-gluconate + H2O | cytosol | 4.2.1.39 | B370_RS0101460 or B370_RS0134295 | -
GNK: gluconokinase | ATP + D-gluconate → 6-Phospho-D-gluconate + ADP + H+ | cytosol | 2.7.1.12 | B370_RS0101775 | -
EDD: 6-phosphogluconate dehydratase | 6-Phospho-D-gluconate → 2-Dehydro-3-deoxy-D-gluconate 6-phosphate + H2O | cytosol | 4.2.1.12 | - | -
EDA: 2-dehydro-3-deoxy-phosphogluconate aldolase | 2-Dehydro-3-deoxy-D-gluconate 6-phosphate → Glyceraldehyde 3-phosphate + Pyruvate | cytosol | 4.1.2.14 | - | -
TALA: Transaldolase | Glyceraldehyde 3-phosphate + Sedoheptulose 7-phosphate ⇌ D-Erythrose 4-phosphate + D-Fructose 6-phosphate | cytosol | 2.2.1.2 | 1038862.3.358_41.peg | -
FBA3: Sedoheptulose 1,7-bisphosphate D-glyceraldehyde-3-phosphate-lyase | Sedoheptulose 1,7-bisphosphate ⇌ Dihydroxyacetone phosphate + D-Erythrose 4-phosphate | cytosol | 4.1.2.13 | (B370_RS0142760 or B370_RS0130500) or B370_RS0130495 | -
TKT2: Transketolase | D-Erythrose 4-phosphate + D-xylulose 5-phosphate(2-) ⇌ D-Fructose 6-phosphate + Glyceraldehyde 3-phosphate | cytosol | 2.2.1.1 | 1038862.3.2848_42.peg or 1038862.3.3105_43.peg or 1038862.3.3106_44.peg or 1038862.3.3659_43.peg or 1038862.3.3660_44.peg or 1038862.3.4412_42.peg or 1038862.3.679_43.peg or 1038862.3.7976_44.peg or 1038862.3.7977_43.peg | -
TKT1: Transketolase | alpha-D-Ribose 5-phosphate + D-xylulose 5-phosphate(2-) ⇌ Glyceraldehyde 3-phosphate + Sedoheptulose 7-phosphate | cytosol | 2.2.1.1 | 1038862.3.2848_42.peg or 1038862.3.3105_43.peg or 1038862.3.3106_44.peg or 1038862.3.3659_43.peg or 1038862.3.3660_44.peg or 1038862.3.4412_42.peg or 1038862.3.679_43.peg or 1038862.3.7976_44.peg or 1038862.3.7977_43.peg | -
PFK_3: ATPSedoheptulose 7-phosphate 1-phosphotransferase | ATP + Sedoheptulose 7-phosphate → ADP + H+ + Sedoheptulose 1,7-bisphosphate | cytosol | 2.7.1.11 | B370_RS0139285 | -
GND: Phosphogluconate Dehydrogenase | 6-Phospho-D-gluconate + NADP+ → CO2 + NADPH + D-ribulose 5-phosphate(2-) | cytosol | 1.1.1.351, 1.1.1.44 | 1038862.3.359_18.peg | -
RPE: Ribulose 5-Phosphate 3-Epimerase | D-ribulose 5-phosphate(2-) ⇌ D-xylulose 5-phosphate(2-) | cytosol | 5.1.3.1 | B370_RS0142740 or B370_RS0126025 | -
XU5PG3PL: D-Xylulose 5-phosphate D-glyceraldehyde-3-phosphate-lyase | phosphate + D-xylulose 5-phosphate(2-) → Acetyl phosphate + Glyceraldehyde 3-phosphate + H2O | cytosol | 4.1.2.22 | B370_RS0143135 | -
RPI: Ribose-5-Phosphate Isomerase | alpha-D-Ribose 5-phosphate ⇌ D-ribulose 5-phosphate(2-) | cytosol | 5.3.1.6 | 1038862.3.2189_39.peg or 1038862.3.7406_40.peg | -
GND2: phosphogluconate dehydrogenase, NAD-dependent | 6-Phospho-D-gluconate + NAD+ → CO2 + NADH + D-ribulose 5-phosphate(2-) | cytosol | - | 1038862.3.7050_19.peg | -
DRBK: Deoxyribokinase | ATP + 2-deoxy-D-ribose → 2-deoxy-D-ribose 5-phosphate(2-) + ADP + H+ | cytosol | 2.7.1.15 | B370_RS0139370 or B370_RS0127085 or B370_RS0123100 or B370_RS0113595 | -
G6PBDH: beta-D-Glucose-6-phosphateNADP+ 1-oxoreductase | beta-D-glucose 6-phosphate + NADP+ ⇌ 6-phospho-D-glucono-1,5-lactone + H+ + NADPH | cytosol | 1.1.1.49 | 1038862.3.360_46.peg | -
PGL: 6-Phosphogluconolactonase | 6-phospho-D-glucono-1,5-lactone + H2O → 6-Phospho-D-gluconate + H+ | cytosol | 3.1.1.31 | 1038862.3.361_31.peg or 1038862.3.6937_32.peg | -
G6PDH2: glucose 6-phosphate dehydrogenase | D-Glucose 6-phosphate + NADP+ → 6-phospho-D-glucono-1,5-lactone + H+ + NADPH | cytosol | - | 1038862.3.360_46.peg | -
GLCDepp: Glucose dehydrogenase (ubiquinone-8 as acceptor), periplasmatic | D-glucose [periplasm] + H2O [periplasm] + Ubiquinone-8 [cytosol] → D-gluconate [periplasm] + H+ [periplasm] + Ubiquinol-8 [cytosol] | several | - | - | -
GNOX: beta-D-Glucose:NAD+ 1-oxoreductase | beta D-glucose + NAD+ ⇌ Gluconolactone + H+ + NADH | cytosol | 1.1.1.47 | 1038862.3.880_16.peg | -
GNOXy: beta-D-Glucose:NADP+ 1-oxoreductase | beta D-glucose + NADP+ ⇌ Gluconolactone + H+ + NADPH | cytosol | 1.1.1.47 | 1038862.3.880_16.peg | -
GNOXmqi: beta-D-Glucose:quinone 1-oxoreductase (menaquinone), irreversible | beta D-glucose + Menaquinone 8 → Gluconolactone + Menaquinol 8 | cytosol | - | 1038862.3.4759_17.peg or 1038862.3.4845_17.peg | -
GNOXuqi: beta-D-Glucose:quinone 1-oxoreductase (ubiquinone), irreversible | beta D-glucose + Ubiquinone-8 → Gluconolactone + Ubiquinol-8 | cytosol | - | 1038862.3.4759_17.peg or 1038862.3.4845_17.peg | -
IDOND: L-idonate 5-dehydrogenase | 5-Dehydro-D-gluconate + H+ + NADH ⇌ L-Idonate + NAD+ | cytosol | 1.1.1.264 | B370_RS0134285 or B370_RS0102290 | -
IDOND2: L-indonate 5-dehydrogenase (NADP) | 5-Dehydro-D-gluconate + H+ + NADPH → L-Idonate + NADP+ | cytosol | 1.1.1.264 | B370_RS0134285 or B370_RS0102290 | -
RBK: Ribokinase | ATP + D-ribose → ADP + H+ + alpha-D-Ribose 5-phosphate | cytosol | 2.7.1.15 | B370_RS0139370 or B370_RS0127085 or B370_RS0113595 or B370_RS0123100 | -
PRPPS: Phosphoribosylpyrophosphate Synthetase | ATP + alpha-D-Ribose 5-phosphate ⇌ AMP + H+ + 5-Phospho-alpha-D-ribose 1-diphosphate | cytosol | 2.7.6.1 | B370_RS0140555 | -
RBK_D: D-Ribulokinase | ATP + D-ribulose → ADP + H+ + D-ribulose 5-phosphate(2-) | cytosol | 2.7.1.47 | B370_RS0136460 | -
RBK_L1: L-ribulokinase (L-ribulose) | ATP + L-Ribulose → ADP + H+ + L-Ribulose 5-phosphate | cytosol | 2.7.1.16 | - | -
XYLK: Xylulokinase | ATP + D-xylulose → ADP + H+ + D-xylulose 5-phosphate(2-) | cytosol | 2.7.1.17 | B370_RS0121270 or B370_RS0102750 | -